Organism: Bos taurus
Category: Metabolite Pathway / Metabolic
Propagated by homology from SMP0031933

Summary:
A triglyceride (TG, triacylglycerol, TAG, or triacylglyceride) is an ester derived from glycerol and three fatty acids. Triglycerides are the main constituents of body fat in humans and other animals, as well as vegetable fat. They are also present in the blood to enable the bidirectional transference of adipose fat and blood glucose from the liver, and are a major component of human skin oils. (Wikipedia) De novo biosynthesis of triglycerides is also known as the phosphatidic acid pathway, and it is mainly associated with the liver and adipose tissue. All membrane-localized enzymes are coloured dark green in the image. First, dihydroxyacetone phosphate (or glycerone phosphate) from glycolysis is used by the cytosolic enzyme glycerol-3-phosphate dehydrogenase [NAD(+)] to synthesize sn-glycerol 3-phosphate. Second, the mitochondrial outer membrane enzyme glycerol-3-phosphate acyltransferase esterifies an acyl-group to the sn-1 position of sn-glycerol 3-phosphate to form 1-acyl-sn-glycerol 3-phosphate (lysophosphatidic acid or LPA). The next three steps are localized to the endoplasmic reticulum membrane. The enzyme 1-acyl-sn-glycerol-3-phosphate acyltransferase converts LPA into phosphatidic acid (1,2-diacyl-sn-glycerol 3-phosphate) by esterifying an acyl-group to the sn-2 position of the glycerol backbone. Next, magnesium-dependent phosphatidate phosphatase catalyzes the conversion of phosphatidic acid into diacylglycerol. Last, the enzyme diacylglycerol O-acyltransferase synthesizes triacylglycerol from diacylglycerol and a fatty acyl-CoA.

Reactions among these elements:
1. Dihydroxyacetone phosphate + NADH => Glycerol 3-phosphate + NAD; catalyst: Glycerol-3-phosphate dehydrogenase [NAD(+)], cytoplasmic (GPD1)
2. Decanoyl-CoA + Glycerol 3-phosphate => Coenzyme A + LysoPA(10:0/0:0); catalyst: Glycerol-3-phosphate acyltransferase (GNPAT), glycerol-3-phosphate acyltransferase
3. LysoPA(10:0/0:0) + Anteisotridecanoyl-CoA => Coenzyme A + PA(10:0/a-13:0); catalyst: 1-Acyl-sn-glycerol-3-phosphate acyltransferase (AGPAT1)
4. PA(10:0/a-13:0) + Water => DG(10:0/a-13:0/0:0) + Phosphate; catalyst: Phosphatidate phosphatase
5. DG(10:0/a-13:0/0:0) + Octanoyl-CoA => TG(10:0/a-13:0/8:0) + Coenzyme A; catalyst: Diacylglycerol O-acyltransferase

Proteins:
Glycerol-3-phosphate dehydrogenase [NAD(+)], cytoplasmic (GPD1, Q5EA88)

Metabolites:
Anteisotridecanoyl-CoA; Coenzyme A; Decanoyl-CoA; DG(10:0/a-13:0/0:0); Dihydroxyacetone phosphate; Glycerol 3-phosphate; Hydrogen Ion; LysoPA(10:0/0:0); NAD; NADH; Octanoyl-CoA; PA(10:0/a-13:0); Phosphate; TG(10:0/a-13:0/8:0); Water

References:
PMID 16305752, PMID 16276094, PMID 11860120, PMID 19393038, PMID 11827942, PMID 12077321

Pathway: De Novo Triacylglycerol Biosynthesis TG(10:0/a-13:0/8:0) (SMP0158764, PW160433)